Vitamin B6 metabolism in Streptococcus mutans TCI 123
Subsystem of AGORA2 Streptococcus mutans TCI 123, a genome-scale metabolic model of Streptococcus mutans TCI 123, version 2.01. It holds 8 reactions and 9 genes.

1. 2-(Acetamidomethylene)succinate amidohydrolase (deaminating,decarboxylating) (2ACAMSUCCAH)
   2-(Acetamidomethylene)succinate + 2 H2O + H+ => Acetate + CO2 + Ammonium + Succinic semialdehyde  (cytosol)
   Genes: WP_002273647.1

2. Erythrose 4-phosphate dehydrogenase (E4PD), EC 1.2.1.72
   D-Erythrose 4-phosphate + H2O + NAD+ <=> 4-Phospho-D-erythronate + 2 H+ + NADH  (cytosol)
   Genes: K73_RS0101625

3. Pyridoxine biosynthesis glutamine amidotransferase (PLPS), EC 2.4.2.-
   Glyceraldehyde 3-phosphate + L-glutamine + D-ribulose 5-phosphate(2-) => L-glutamate + 3 H2O + H+ + phosphate + Pyridoxal 5-phosphate  (cytosol)

4. O-Phospho-4-hydroxy-L-threonine:2-oxoglutarate aminotransferase (OHPBAT), EC 2.6.1.52
   L-glutamate + 2-Oxo-3-hydroxy-4-phosphobutanoate <=> 2-Oxoglutarate + O-Phospho-4-hydroxy-L-threonine  (cytosol)
   Genes: K73_RS0107450 or WP_002268999.1

5. 4-Hydroxy-L-threonine synthase (4HTHRS), EC 4.2.3.1
   H2O + O-Phospho-4-hydroxy-L-threonine => 4-Hydroxy-L-threonine + phosphate  (cytosol)
   Genes: K73_RS0100310 or thrC [WP_002269369.1]

6. Pyridoxamine Kinase (PYDAMK), EC 2.7.1.35
   ATP + Pyridoxamine => ADP + H+ + Pyridoxamine 5-phosphate  (cytosol)
   Genes: K73_RS0104285 or (K73_RS0104330 or thrB [WP_002264309.1])

7. Pyridoxal Kinase (PYDXK), EC 2.7.1.35
   ATP + Pyridoxal => ADP + H+ + Pyridoxal 5-phosphate  (cytosol)
   Genes: K73_RS0104285 or (K73_RS0104330 or thrB [WP_002264309.1])

8. Pyridoxine Kinase (PYDXNK), EC 2.7.1.35
   ATP + Pyridoxine => ADP + H+ + Pyridoxine 5-phosphate  (cytosol)
   Genes: K73_RS0104285 or (K73_RS0104330 or thrB [WP_002264309.1])